Sulfur metabolism in Homo sapiens
Subsystem of blankName (saracardoso/Metabolic_Models), a genome-scale metabolic model of Homo sapiens. It holds 8 reactions and 7 genes.

- 3-sulfinoalanine + AKG + H+ => 3-sulfinylpyruvic acid + glutamate in the cytosol. MAR03861 (EC 2.6.1.1), encoded by GOT1. KEGG R02619.
- 3-sulfinylpyruvic acid + H2O => H+ + pyruvate + sulfite in the cytosol. MAR03851, no gene assigned. KEGG R04861; MetaNetX MNXR109172.
- 3-sulfinylpyruvic acid + H2O => H+ + pyruvate + sulfite in the mitochondria. MAR03866, no gene assigned. KEGG R04861.
- SAM + THF => 5-methyl-THF + SAH in the cytosol. MAR03915 (EC 2.1.1.8), encoded by HNMT.
- H2O + PAP => AMP + Pi in the cytosol. MAR04084 (EC 3.1.3.7), encoded by BPNT2 or BPNT1. PMID 10224133. KEGG R00188; MetaNetX MNXR96321.
- H2O + PAPS => adenylyl sulfate + Pi in the cytosol. MAR04187 (EC 3.1.3.7), encoded by BPNT2 or BPNT1. PMID 10224133. KEGG R00508; MetaNetX MNXR96322.
- dimethylglycine + H+ + SAH => SAM + sarcosine in the cytosol. MAR04701 (EC 1.5.8.4), encoded by SARDH or DMGDH. KEGG R07243; MetaNetX MNXR110928.
- H2O + H2S2O3 => 2 H+ + H2S + sulfate in the cytosol. MAR04840 (EC 1.1.1.50), encoded by AKR1C4. KEGG R00864; MetaNetX MNXR105387. Closed in the default model.

Genes: GOT1, HNMT, BPNT2, BPNT1, SARDH, DMGDH, AKR1C4